bin_41 (msysbio/microbetag), a genome-scale metabolic model of an organism or community that the file does not name: subsystems with one or two reactions
The model file names no subsystems; reactions are grouped by the subsystem or pathway that their identifiers have in BiGG, VMH, KEGG or MetaCyc, so a group may be only a fragment of its pathway.

- L-Alanine ⇌ D-Alanine in the cytosol. alanine racemase (EC 5.1.1.1), encoded by bin_41.peg.2225.
- 2 D-Alanine + ATP → Ala-Ala + ADP + Phosphate + H+ in the cytosol. D-AlanineD-Alanine ligase (ADP-forming) (EC 6.3.2.4), encoded by bin_41.peg.2139.
Subsystem: D-Alanine metabolism

- 2-Deoxy-D-gluconate + NAD ⇌ 3-Dehydro-2-deoxy-D-gluconate + NADH + H+ in the cytosol. 2-deoxy-D-gluconate 3-dehydrogenase (EC 1.1.1.125), encoded by bin_41.peg.5109.
Subsystem: 2-deoxy-D-glucose 6-phosphate degradation

- Estrone 3-sulfate + H2O ⇌ Sulfate + Estrone + H+ in the cytosol. Estrone 3-sulfate sulfohydrolase (EC 3.1.6.1, 3.1.6.2), encoded by bin_41.peg.5216 or bin_41.peg.1723 or bin_41.peg.2864 or bin_41.peg.2915 or bin_41.peg.1259.
Subsystem: Steroid hormone biosynthesis

- HCN + H2S2O3 ⇌ Thiocyanate + H+ + Sulfite in the cytosol. thiosulfate:cyanide sulfurtranserase (EC 2.8.1.1), encoded by bin_41.peg.2566 or bin_41.peg.2937.
- 3-phosphoadenylylsulfate + trdrd → Adenosine 3-5-bisphosphate + H+ + Sulfite + trdox in the cytosol. adenosine 3',5'-bisphosphate,sulfite:oxidized-thioredoxin oxidoreductase (3'-phosphoadenosine-5'-phosphosulfate -forming) (EC 1.8.4.8), encoded by bin_41.peg.6916 or bin_41.peg.1055.
Subsystem: Sulfur metabolism

- HMG-CoA ⇌ Acetoacetate + Acetyl-CoA in the cytosol. (S)-3-hydroxy-3-methylglutaryl-CoA acetoacetate-lyase (acetyl-CoA-forming) (EC 4.1.3.4), encoded by bin_41.peg.4663.
- Succinyl-CoA + Acetoacetate ⇌ Succinate + Acetoacetyl-CoA in the cytosol. succinyl-CoA:acetoacetate CoA-transferase (EC 2.8.3.5), encoded by bin_41.peg.2686 or bin_41.peg.2687.
Subsystem: Synthesis and degradation of ketone bodies

- Selenide + H2O + ATP → Selenophosphate + Phosphate + AMP + 2 H+ in the cytosol. ATP:selenide, water phosphotransferase (EC 2.7.9.3), encoded by bin_41.peg.328.
Subsystem: Selenocompound metabolism

- NAD + CoA + Pyruvate → NADH + CO2 + Acetyl-CoA in the cytosol. pyruvate:NAD+ 2-oxidoreductase (CoA-acetylating) (EC 1.2.1.-, 1.2.1.M10, 1.2.4.1), encoded by bin_41.peg.2589 or bin_41.peg.768 or bin_41.peg.769 or bin_41.peg.2587 or bin_41.peg.770 or bin_41.peg.766.
Subsystem: pyruvate fermentation to acetate and lactate I

- UDP-N-acetyl-D-mannosamine + Undecaprenyl diphospho N-acetyl-glucosamine ⇌ N-Acetyl-beta-D-mannosaminyl-1,4-N-acetyl-D- glucosaminyldiphosphoundecaprenol + UDP in the cytosol. UDP-N-acetyl-D-mannosamine:N-acetyl-beta-D-glucosaminyldiphosphoundecaprenol beta-1,4-N-acetylmannosaminyltransferase (EC 2.4.1.187), encoded by bin_41.peg.7541.
Subsystem: poly(ribitol phosphate) wall teichoic acid biosynthesis I (B. subtilis)

- ATP + CoA + Acetoacetate → PPi + AMP + H+ + Acetoacetyl-CoA in the cytosol. Acetoacetate:CoA ligase (AMP-forming) (EC 6.2.1.16), encoded by bin_41.peg.5277 or bin_41.peg.4359 or bin_41.peg.3300 or bin_41.peg.5074 or bin_41.peg.4372 or bin_41.peg.6264 or bin_41.peg.3146 or bin_41.peg.6859 or bin_41.peg.5585 or bin_41.peg.6295 or bin_41.peg.1950 or bin_41.peg.7346.
Subsystem: Butanoate metabolism

- Benzamide + H2O → Benzoate + NH3 in the cytosol. Acylamide aminohydrolase (EC 3.5.1.4), encoded by bin_41.peg.3507.
- Vanillate + NADH + O2 + H+ → Protocatechuate + H2O + NAD + Formaldehyde in the cytosol. vanillate:oxygen oxidoreductase (demethylating) (EC 1.14.13.82), encoded by bin_41.peg.4029.
Subsystem: Aminobenzoate degradation

- beta-Alanine + NADH + 2 H+ ⇌ 3-Aminopropanal + H2O + NAD in the cytosol. 3-aminopropanal:NAD+ oxidoreductase (EC 1.2.1.-, 1.2.1.19, 1.2.1.3), encoded by bin_41.peg.103 or bin_41.peg.1388 or bin_41.peg.1712.
- Pantoate + ATP + beta-Alanine → PAN + PPi + AMP + 2 H+ in the cytosol. (R)-Pantoate:beta-alanine ligase (AMP-forming) (EC 6.3.2.1), encoded by bin_41.peg.5650.
Subsystem: beta-Alanine metabolism

- alpha-L-Rhamnose ⇌ beta-L-Rhamnose in the cytosol. RXN0-5306 (EC 5.1.3.-, 5.1.3.32), encoded by bin_41.peg.1963.
- 6-deoxy-alpha-L-galactopyranose ⇌ 6-deoxy-beta-L-galactopyranose in the cytosol. RXN0-5298 (EC 5.1.3.-, 5.1.3.29), encoded by bin_41.peg.1985.
Subsystem: superpathway of fucose and rhamnose degradation

- 6 NADPH + 12 H+ + Propionyl-CoA + 6 D-methylmalonyl-CoA → 6-Deoxyerythronolide B + H2O + 6 NADP + 7 CoA + 6 CO2 in the cytosol. propanoyl-CoA:(2S)-methylmalonyl-CoA malonyltransferase (cyclizing) (EC 2.3.1.94), no gene assigned.
- 6 NADPH + 12 H+ + Propionyl-CoA + 6 Methylmalonyl-CoA → H2O + 6 NADP + 7 CoA + 6 CO2 + 6-Deoxyerythronolide B in the cytosol. propanoyl-CoA:(2S)-methylmalonyl-CoA malonyltransferase (cyclizing) (EC 2.3.1.94), no gene assigned.
Subsystem: Biosynthesis of 12-, 14- and 16-membered macrolides

- ATP + Acetate ⇌ Acetylphosphate + ADP in the cytosol. ATP:acetate phosphotransferase (EC 2.7.2.1, 2.7.2.15), encoded by bin_41.peg.3492.
Subsystem: Taurine and hypotaurine metabolism

- (R)-Lipoic acid + ATP → Lipoyl-AMP + PPi in the cytosol. ATP:lipoate adenylyltransferase (EC 2.7.7.63), encoded by bin_41.peg.4735.
- Lipoate + ATP → PPi + Lipoyl-AMP in the cytosol. ATP:lipoate adenylyltransferase (EC 2.7.7.63), encoded by bin_41.peg.4735.
Subsystem: Lipoic acid metabolism

- Acrylamide + H2O → Acrylate + NH3 in the cytosol. AMID5 (EC 3.5.1.4), encoded by bin_41.peg.3507.
Subsystem: Styrene degradation

- Arsenite [cytosol] + H+ [extracellular space] ⇌ Arsenite [extracellular space] + H+ [cytosol]. arsenite:proton antiport, encoded by bin_41.peg.406.
Subsystem: arsenic detoxification (yeast)

- H4PteGlun + 2 H2O ⇌ 2 L-Glutamate + Tetrahydrofolate in the cytosol. Folatepolyglutamate(n) (EC 3.4.19.9), no gene assigned.
Subsystem: glutamate removal from folates

- ATP + Riboflavin → ADP + FMN + H+ in the cytosol. ATP:riboflavin 5'-phosphotransferase (EC 2.7.1.26), encoded by bin_41.peg.4219.
- ATP + FMN → PPi + FAD in the cytosol. ATP:FMN adenylyltransferase (EC 2.7.7.2), encoded by bin_41.peg.4219.
Subsystem: Riboflavin metabolism

- 2-Oxo-6-aminocaproate → delta1-Piperideine-2-carboxylate + H2O + H+ in the cytosol. 6-Amino-2-oxohexanoate cyclation, no gene assigned.
Subsystem: Lysine degradation

- ADP [cytosol] + Phosphate [cytosol] + 4 H+ [extracellular space] ⇌ H2O [cytosol] + ATP [cytosol] + 3 H+ [cytosol]. F(1)-ATPase (EC 3.6.3.14, 7.1.2.2), encoded by bin_41.peg.2161 or ((bin_41.peg.2167 or bin_41.peg.1948) and bin_41.peg.2166 and bin_41.peg.2168 and bin_41.peg.2165) or bin_41.peg.2162.
Subsystem: ATP biosynthesis

- Acrylyl-CoA + NADPH ⇌ NADP + Propionyl-CoA in the cytosol. propanoyl-CoA:NADP+ 2-oxidoreductase (EC 1.3.1.-, 1.3.1.84), encoded by bin_41.peg.6222.
- Fumarate + FADH2 → FAD + Succinate + H+ in the cytosol. Succinate:(acceptor) oxidoreductase (EC 1.3.99.1), encoded by bin_41.peg.7603.
Subsystem: Carbon fixation pathways in prokaryotes

- H2O + NAD + Formaldehyde ⇌ NADH + Formate + 2 H+ in the cytosol. Formaldehyde:NAD+ oxidoreductase (EC 1.2.1.46), encoded by bin_41.peg.1332.
Subsystem: Chloroalkane and chloroalkene degradation

- Decanoate + ATP + ACP → PPi + AMP + H+ + Decanoyl-ACP in the cytosol. acyl-[acyl-carrier-protein] synthetase  (n-C10:0) (EC 6.2.1.20), encoded by bin_41.peg.4198.
Subsystem: 9-decynoate biosynthesis

- Isopentenyldiphosphate + Farnesyldiphosphate → trans,trans,cis-Geranylgeranyl diphosphate + PPi + H+ in the cytosol. Farnesyl diphosphate:Isopentenyl diphosphate farnesyl cistransferase (EC 2.5.1.-), encoded by bin_41.peg.6159.
Subsystem: rubber biosynthesis

- H2O + Ala-Ala ⇌ 2 D-Alanine in the cytosol. D-Ala-D-Ala dipeptidase (EC 3.4.13.22, 3.4.17.14), encoded by bin_41.peg.1292.
Subsystem: vancomycin resistance I

- Pyruvate + L-Aspartate4-semialdehyde → Dihydrodipicolinate + 2 H2O + H+ in the cytosol. L-Aspartate-4-semialdehyde hydro-lyase (adding pyruvate and cyclizing) (EC 4.2.1.52), encoded by bin_41.peg.4515.
Subsystem: L-lysine biosynthesis I

- NADH + H+ + Ubiquinone-8 → NAD + Ubiquinol-8 in the cytosol. dihydronicotinamide adenine dinucleotide-coenzyme Q reductase (EC 1.6.5.2, 1.6.5.3, 1.6.5.9), encoded by bin_41.peg.7250 or bin_41.peg.1168 or bin_41.peg.1841 or bin_41.peg.1470 or bin_41.peg.5359 or bin_41.peg.5659 or bin_41.peg.219 or bin_41.peg.7016 or bin_41.peg.493.
- Succinate + Ubiquinone-8 ⇌ Fumarate + Ubiquinol-8 in the cytosol. fumarate reductase complex (i.e. FRD, involved in anaerobic respiration, repressed in aerobic respiration) (EC 1.3.5.1, 1.3.99.1), encoded by bin_41.peg.7605 or bin_41.peg.7604 or bin_41.peg.7603.
Subsystem: aerobic respiration I (cytochrome c)

- tRNA(Pro) + ATP + L-Proline → L-Prolyl-tRNA(Pro) + PPi + AMP + 2 H+ in the cytosol. L-Proline:tRNA(Pro) ligase (AMP-forming) (EC 6.1.1.15), encoded by bin_41.peg.994.
Subsystem: Aminoacyl-tRNA biosynthesis

- H2O + PPi → 2 Phosphate + H+ in the cytosol. diphosphate phosphohydrolase (EC 3.6.1.1), encoded by bin_41.peg.1526.
Subsystem: (aminomethyl)phosphonate degradation

- (4-amino-2-methylpyrimidin-5-yl)methanaminium + H2O + H+ ⇌ NH3 + Toxopyrimidine in the cytosol. 4-amino-5-aminomethyl-2-methylpyrimidine aminohydrolase (EC 3.5.99.2), encoded by bin_41.peg.3835.
Subsystem: base-degraded thiamine salvage

- 5 NADPH + 12 H+ + Malonyl-CoA → 2 H2O + 5 NADP + 7 CoA + 7 CO2 + Narbonolide in the cytosol. rxn42178_c0 (EC 2.3.1.240), no gene assigned.
Subsystem: narbomycin, pikromycin and novapikromycin biosynthesis

- Inositol 4-phosphate + H2O → Phosphate + L-Inositol in the cytosol. 1D-myo-Inositol 4-phosphate phosphohydrolase (EC 3.1.3.25), encoded by bin_41.peg.6486 or bin_41.peg.6325.
- H2O + Inositol 1-phosphate → Phosphate + L-Inositol in the cytosol. 1D-myo-Inositol 1-phosphate phosphohydrolase (EC 3.1.3.25), encoded by bin_41.peg.6486 or bin_41.peg.6325.
Subsystem: Inositol phosphate metabolism

- Phosphate + Maltotetraose → Glucose-1-phosphate + Amylotriose in the cytosol. maltodextrin phosphorylase (EC 2.4.1.1), encoded by bin_41.peg.630.
Subsystem: glycogen degradation I

- Cyclohexanone + NADPH + O2 + H+ → 2-Oxepanone + H2O + NADP in the cytosol. Cyclohexanone,NADPH:oxygen oxidoreductase (6-hydroxylating 1,2-lactonizing) (EC 1.14.13.22), encoded by bin_41.peg.1362 or bin_41.peg.2036.
Subsystem: Caprolactam degradation

- D-Lysine + H2O + O2 ⇌ NH3 + H2O2 + 2-Oxo-6-aminocaproate in the cytosol. rxn42530_c0, encoded by bin_41.peg.4347 or bin_41.peg.6109.
Subsystem: L-lysine degradation V

- S-Dihydroorotate + Ubiquinone-8 → Orotate + Ubiquinol-8 in the cytosol. (S)-dihydroorotate:quinone oxidoreductase (EC 1.3.3.1, 1.3.5.2), encoded by bin_41.peg.1545.
Subsystem: superpathway of histidine, purine, and pyrimidine biosynthesis

- S-Adenosyl-L-methionine + UroporphyrinogenIII ⇌ S-Adenosyl-homocysteine + H+ + Precorrin 1 in the cytosol. S-adenosyl-L-methionine:uroporphyrinogen-III C-methyltransferase (EC 2.1.1.107), encoded by bin_41.peg.793.
- Precorrin 1 + S-Adenosyl-L-methionine ⇌ Precorrin 2 + S-Adenosyl-homocysteine in the cytosol. S-adenosyl-L-methionine:precorrin-1 C-methyltransferase (EC 2.1.1.107), encoded by bin_41.peg.793.
Subsystem: adenosylcobalamin biosynthesis II (aerobic)

- ATP + Sedoheptulose7-phosphate → Sedoheptulose 1,7-bisphosphate + ADP + H+ in the cytosol. ATP:Sedoheptulose 7-phosphate 1-phosphotransferase (EC 2.7.1.11), encoded by bin_41.peg.4988 or bin_41.peg.6905 or bin_41.peg.3280 or bin_41.peg.7268.
Subsystem: sedoheptulose bisphosphate bypass

- ATP + CoA + Myristic acid → PPi + AMP + H+ + Myristoyl-CoA in the cytosol. acyl-coenzyme A ligase (EC 6.2.1.3), encoded by bin_41.peg.5277 or bin_41.peg.4359 or bin_41.peg.3300 or bin_41.peg.5074 or bin_41.peg.4372 or bin_41.peg.6264 or bin_41.peg.3146 or bin_41.peg.6859 or bin_41.peg.5585 or bin_41.peg.6295 or bin_41.peg.1950 or bin_41.peg.7346.
- ATP + CoA + ocdca → strcoa + PPi + AMP + H+ in the cytosol. acyl-coenzyme A ligase (EC 6.2.1.3), encoded by bin_41.peg.5277 or bin_41.peg.4359 or bin_41.peg.3300 or bin_41.peg.5074 or bin_41.peg.4372 or bin_41.peg.6264 or bin_41.peg.3146 or bin_41.peg.6859 or bin_41.peg.5585 or bin_41.peg.6295 or bin_41.peg.1950 or bin_41.peg.7346.
Subsystem: long-chain fatty acid activation

- 11 NADPH + S-Adenosyl-L-methionine + Acetyl-CoA + 18 H+ + 8 Malonyl-CoA → Dihydromonacolin L + 6 H2O + 11 NADP + 9 CoA + 8 CO2 + S-Adenosyl-homocysteine in the cytosol. acyl-CoA:malonyl-CoA C-acyltransferase (decarboxylating, oxoacyl- and enoyl-reducing, thioester-hydrolysing) (EC 2.3.1.161), no gene assigned.
Subsystem: lovastatin biosynthesis

- dTDP-4-amino-4,6-dideoxy-D-galactose + 2-Oxoglutarate ⇌ L-Glutamate + dTDP-4-oxo-6-deoxy-D-glucose in the cytosol. dTDP-4-amino-4,6-dideoxy-D-galactose:2-oxoglutarate aminotransferase (EC 2.6.1.-, 2.6.1.33, 2.6.1.59), encoded by bin_41.peg.7053 or bin_41.peg.1814.
- UDP-N-acetylglucosamine + Undecaprenylphosphate ⇌ UMP + Undecaprenyl diphospho N-acetyl-glucosamine in the cytosol. UDP-N-acetyl-D-glucosamine:undecaprenyl-phosphate N-acetyl-D-glucosamine phosphotransferase (EC 2.7.8.33), encoded by bin_41.peg.2120 or bin_41.peg.1060.
Subsystem: enterobacterial common antigen biosynthesis

- 3-Hydroxy-3-(4-methylpent-3-en-1-yl)glutaryl-CoA ⇌ 7-Methyl-3-oxo-6-octenoyl-CoA + Acetate in the cytosol. 3-hydroxy-3-(4-methylpent-3-en-1-yl)glutaryl-CoA acetate-lyase (7-methyl-3-oxooct-6-enoyl-CoA-forming) (EC 4.1.3.26, 4.1.3.4), encoded by bin_41.peg.4663.
Subsystem: Geraniol degradation

- (9Z,7'Z,9'Z)-7,8-dihydro-psi,psi-carotene + Ubiquinone-8 ⇌ 7,9,7',9'-Tetra-cis-lycopene + Ubiquinol-8 in the cytosol. zeta-carotene desaturase, encoded by bin_41.peg.3328.
Subsystem: superpathway of carotenoid biosynthesis in plants

- H2O + Isochorismate → 2,3-Dihydroxy-2,3-dihydrobenzoate + Pyruvate in the cytosol. Isochorismate pyruvate-hydrolase (EC 3.3.2.1), encoded by bin_41.peg.3979.
Subsystem: Biosynthesis of siderophore group nonribosomal peptides

- NADP + D-glucose-6-phosphate ⇌ NADPH + H+ + 6-phospho-D-glucono-1-5-lactone in the cytosol. D-glucose-6-phosphate:NADP+ 1-oxidoreductase (EC 1.1.1.363, 1.1.1.49), encoded by bin_41.peg.2074.
Subsystem: pentose phosphate pathway (oxidative branch) I

- H2O2 + 2-Oxo-6-aminocaproate → 5-Aminopentanoate + H2O + CO2 in the cytosol. RXN-8243, no gene assigned.
Subsystem: L-lysine degradation VII

- NAD + 6-Phospho-D-gluconate → NADH + CO2 + D-Ribulose5-phosphate in the cytosol. rxn11040 (EC 1.1.1.343, 1.1.1.44), encoded by bin_41.peg.2075.
Subsystem: heterolactic fermentation

- O2 + H2O2 → 2 O2- + 2 H+ in the cytosol. Superoxide:superoxide oxidoreductase (EC 1.15.1.1), encoded by bin_41.peg.7351 or bin_41.peg.1815 or bin_41.peg.7351.
Subsystem: superoxide radicals degradation

- Oxidized-flavodoxins + H2O + 1-Hydroxy-2-methyl-2-butenyl 4-diphosphate ⇌ Reduced-flavodoxins + 2 H+ + 2-C-methyl-D-erythritol2-4-cyclodiphosphate in the cytosol. rxn43581_c0 (EC 1.17.7.3), encoded by bin_41.peg.6288.
Subsystem: methylerythritol phosphate pathway I

- H2O + H+ + 5-Methylthioadenosine → 5'-Deoxy-5'-methylthioinosine + NH3 in the cytosol. S-methyl-5'-thioadenosine amidohydrolase (EC 3.5.4.31), encoded by bin_41.peg.799 or bin_41.peg.5765 or bin_41.peg.799 or bin_41.peg.5765.
Subsystem: S-methyl-5'-thioadenosine degradation III

- L-Serine + H4PteGlun ⇌ H2O + Glycine in the cytosol. rxn48466_c0 (EC 2.1.2.1), no gene assigned.
Subsystem: N10-formyl-tetrahydrofolate biosynthesis

- ACTN + NAD + CoA ⇌ NADH + Acetyl-CoA + H+ + Acetaldehyde in the cytosol. acetyl-CoA:acetoin O-acetyltransferase (EC 2.3.1.190), encoded by bin_41.peg.7713 or bin_41.peg.7714.
Subsystem: acetoin degradation

- L-Glutamate + L-3-Cyanoalanine ⇌ gamma-Glutamyl-beta-cyanoalanine + H2O in the cytosol. (5-Glutamyl)-peptide:amino-acid 5-glutamyltransferase (EC 2.3.2.2), encoded by bin_41.peg.668 or bin_41.peg.3301 or bin_41.peg.1248.
Subsystem: Cyanoamino acid metabolism